1263007.0 (lanl/friendlyNets): Cysteine and methionine metabolism
Organism: Firmicutes bacterium CAG:176
11 reactions and 11 genes.
The model file names no subsystems; reactions are grouped by the subsystem or pathway that their identifiers have in BiGG, VMH, KEGG or MetaCyc, so a group may be only a fragment of its pathway.

1. acetyl-CoA:L-serine O-acetyltransferase, EC 2.3.1.30
   Acetyl-CoA + L-Serine => CoA + O-Acetyl-L-serine  (cytosol)
   Genes: CDA81508.1

2. O3-acetyl-L-serine:hydrogen-sulfide 2-amino-2-carboxyethyltransferase, EC 2.5.1.47, 2.5.1.65
   H2S + O-Acetyl-L-serine => Acetate + L-Cysteine  (cytosol)
   Genes: CDA82123.1

3. L-Cysteine:2-oxoglutarate aminotransferase, EC 2.6.1.1, 2.6.1.3
   2-Oxoglutarate + L-Cysteine <=> Mercaptopyruvate + L-Glutamate  (cytosol)
   Genes: CDA81776.1 or CDA81561.1 or CDA81651.1 or CDA81211.1

4. S-Adenosyl-L-homocysteine homocysteinylribohydrolase, EC 3.2.2.9
   H2O + S-Adenosyl-homocysteine <=> Adenine + S-Ribosylhomocysteine  (cytosol)
   Genes: CDA81373.1

5. Methylthioadenosine methylthioribohydrolase, EC 3.2.2.16, 3.2.2.9
   5-Methylthioadenosine + H2O <=> Adenine + 5-Methylthio-D-ribose  (cytosol)
   Genes: CDA81373.1 and CDA81373.1

6. S-Adenosylmethioninamine:putrescine 3-aminopropyltransferase, EC 2.5.1.16
   S-Adenosylmethioninamine + Putrescine => H+ + 5-Methylthioadenosine + Spermidine  (cytosol)
   Genes: CDA82279.1

7. S-Adenosyl-L-homocysteine hydrolase, EC 3.3.1.1
   H2O + S-Adenosyl-homocysteine => Homocysteine + Adenosine  (cytosol)

8. 5-Methyltetrahydrofolate:L-homocysteine S-methyltransferase, EC 2.1.1.13
   5-Methyltetrahydrofolate + Homocysteine <=> L-Methionine + Tetrahydrofolate  (cytosol)
   Genes: CDA82300.1

9. ATP:L-methionine S-adenosyltransferase, EC 2.5.1.6
   H2O + ATP + L-Methionine => Phosphate + PPi + S-Adenosyl-L-methionine + H+  (cytosol)
   Genes: CDA81538.1

10. L-methionine methanethiol-lyase (deaminating;2-oxobutanoate-forming), EC 4.4.1.11
   H2O + L-Methionine <=> MTTL + NH3 + 2-Oxobutyrate  (cytosol)
   Genes: CDA81081.1

11. L-cystathionine L-homocysteine-lyase (deaminating; pyruvate-forming), EC 4.4.1.8
   H2O + (2R)-2-azaniumyl-4-{[(2R)-2-azaniumyl-2-carboxylatoethyl]sulfanyl}butanoate => NH3 + Pyruvate + Homocysteine  (cytosol)

Genes: CDA81508.1, CDA81373.1, CDA82123.1, CDA81538.1, CDA81776.1, CDA81561.1, CDA81651.1, CDA81211.1, CDA81081.1, CDA82300.1, CDA82279.1